# Cardiolipin Biosynthesis CL(15:0/15:0/15:0/22:0) (SMP0097676, PW098699)

Organism: Drosophila melanogaster
Category: Metabolite Pathway / Metabolic

## Summary
Cardiolipin (CL) is an important component of the inner mitochondrial membrane where it constitutes about 20% of the total lipid composition. It is essential for the optimal function of numerous enzymes that are involved in mitochondrial energy metabolism (Wikipedia). Cardiolipin biosynthesis occurs mainly in the mitochondria, but there also exists an alternative synthesis route for CDP-diacylglycerol that takes place in the endoplasmic reticulum. This second route may supplement this pathway. All membrane-localized enzymes are coloured dark green in the image. First, dihydroxyacetone phosphate (or glycerone phosphate) from glycolysis is used by the cytosolic enzyme glycerol-3-phosphate dehydrogenase [NAD(+)] to synthesize sn-glycerol 3-phosphate. Second, the mitochondrial outer membrane enzyme glycerol-3-phosphate acyltransferase esterifies an acyl-group to the sn-1 position of sn-glycerol 3-phosphate to form 1-acyl-sn-glycerol 3-phosphate (lysophosphatidic acid or LPA). Third, the enzyme 1-acyl-sn-glycerol-3-phosphate acyltransferase converts LPA into phosphatidic acid (PA or 1,2-diacyl-sn-glycerol 3-phosphate) by esterifying an acyl-group to the sn-2 position of the glycerol backbone. PA is then transferred to the inner mitochondrial membrane to continue cardiolipin synthesis. Fourth, magnesium-dependent phosphatidate cytidylyltransferase catalyzes the conversion of PA into CDP-diacylglycerol. Fifth, CDP-diacylglycerol--glycerol-3-phosphate 3-phosphatidyltransferase synthesizes phosphatidylglycerophosphate (PGP). Sixth, phosphatidylglycerophosphatase and protein-tyrosine phosphatase dephosphorylates PGP to form phosphatidylglycerol (PG). Last, cardiolipin synthase catalyzes the synthesis of cardiolipin by transferring a phosphatidyl group from a second CDP-diacylglycerol to PG. It requires a divalent metal cation cofactor.

## Proteins
Phosphatidate cytidylyltransferase (CdsA-RA, B6IDT4); BcDNA.GH07066 (mino, Q9Y137); 1-acyl-sn-glycerol-3-phosphate acyltransferase (Agpat1, Q9VYJ4); Glycerol-3-phosphate dehydrogenase [NAD(+)], cytoplasmic (Gpdh, Q9VML0); CDP-diacylglycerol--glycerol-3-phosphate 3-phosphatidyltransferase (PL D, Q9VE36); Phosphatidylglycerophosphatase and protein-tyrosine phosphatase 1 (PTPMT1, Q9VCI6); Probable cardiolipin synthase (CMP-forming) (CLS, Q9VBN4)

## Metabolites
CDP-DG(15:0/15:0); CDP-DG(15:0/22:0); CL(15:0/15:0/15:0/22:0); Coenzyme A; Cytidine monophosphate; Cytidine triphosphate; Dihydroxyacetone phosphate; Glycerol 3-phosphate; Hydrogen Ion; LPA(15:0/0:0); NAD; NADH; PA(15:0/15:0); PG(15:0/15:0); PGP(15:0/15:0); Pentadecanoyl-CoA; Phosphate; Pyrophosphate; Water

## Reactions
1. NADH + Dihydroxyacetone phosphate + Hydrogen Ion => NAD + Glycerol 3-phosphate; catalysed by Glycerol-3-phosphate dehydrogenase [NAD(+)], cytoplasmic (Gpdh)
2. Pentadecanoyl-CoA + Glycerol 3-phosphate => Coenzyme A + LPA(15:0/0:0); catalysed by BcDNA.GH07066 (mino)
3. Pentadecanoyl-CoA + LPA(15:0/0:0) => Coenzyme A + PA(15:0/15:0); catalysed by 1-acyl-sn-glycerol-3-phosphate acyltransferase (Agpat1)
4. Transport: PA(15:0/15:0) [Mitochondrial Outer Membrane] => PA(15:0/15:0) [Mitochondrial Inner Membrane]
5. Cytidine triphosphate + PA(15:0/15:0) => CDP-DG(15:0/15:0) + Pyrophosphate; catalysed by Phosphatidate cytidylyltransferase (CdsA-RA); EC 2.7.7.41
6. CDP-DG(15:0/15:0) + Glycerol 3-phosphate => Cytidine monophosphate + PGP(15:0/15:0); catalysed by CDP-diacylglycerol--glycerol-3-phosphate 3-phosphatidyltransferase (PL D); EC 2.7.8.5
7. Water + PGP(15:0/15:0) => PG(15:0/15:0) + Phosphate; catalysed by Phosphatidylglycerophosphatase and protein-tyrosine phosphatase 1 (PTPMT1)
8. PG(15:0/15:0) + CDP-DG(15:0/22:0) => Cytidine monophosphate + CL(15:0/15:0/15:0/22:0); catalysed by Probable cardiolipin synthase (CMP-forming) (CLS)

## Linked pathways
Glycolysis via Dihydroxyacetone phosphate

## References
PMID 21676256, PMID 22409430, PMID 21985965, PMID 10731132, PMID 12537568, PMID 12537572